Organism: Mus musculus
Category: Metabolic

Summary
A triglyceride (TG, triacylglycerol, TAG, or triacylglyceride) is an ester derived from glycerol and three fatty acids. Triglycerides are the main constituents of body fat in humans and other animals, as well as vegetable fat. They are also present in the blood to enable the bidirectional transference of adipose fat and blood glucose from the liver, and are a major component of human skin oils (Wikipedia). De novo biosynthesis of triglycerides is also known as the phosphatidic acid pathway, and it is mainly associated with the liver and adipose tissue. All membrane-localized enzymes are coloured dark green in the image. First, dihydroxyacetone phosphate (or glycerone phosphate) from glycolysis is used by the cytosolic enzyme glycerol-3-phosphate dehydrogenase [NAD(+)] to synthesize sn-glycerol 3-phosphate. Second, the mitochondrial outer membrane enzyme glycerol-3-phosphate acyltransferase esterifies an acyl-group to the sn-1 position of sn-glycerol 3-phosphate to form 1-acyl-sn-glycerol 3-phosphate (lysophosphatidic acid or LPA). The next three steps are localized to the endoplasmic reticulum membrane. The enzyme 1-acyl-sn-glycerol-3-phosphate acyltransferase converts LPA into phosphatidic acid (1,2-diacyl-sn-glycerol 3-phosphate) by esterifying an acyl-group to the sn-2 position of the glycerol backbone. Next, magnesium-dependent phosphatidate phosphatase catalyzes the conversion of phosphatidic acid into diacylglycerol. Last, the enzyme diacylglycerol O-acyltransferase synthesizes triacylglycerol from diacylglycerol and a fatty acyl-CoA.

Proteins
Diacylglycerol O-acyltransferase 1 (Dgat1, Q9Z2A7); Glycerol-3-phosphate acyltransferase 1, mitochondrial (Gpam, Q61586); Phosphatidate phosphatase LPIN1 (Lpin1, Q91ZP3); 1-acyl-sn-glycerol-3-phosphate acyltransferase beta (Agpat2, Q8K3K7); Glycerol-3-phosphate dehydrogenase [NAD(+)], cytoplasmic (Gpd1, P13707)

Metabolites
Coenzyme A; DG(15:0/16:0/0:0); Dihydroxyacetone phosphate; Glycerol 3-phosphate; Hydrogen Ion; LPA(15:0/0:0); NAD; NADH; PA(15:0/16:0); Palmityl-CoA; Pentadecanoyl-CoA; Phosphate; TG(15:0/16:0/18:1(11Z)); Water; cis-Vaccenoyl-CoA

Steps
1. NADH + Dihydroxyacetone phosphate + Hydrogen Ion => NAD + Glycerol 3-phosphate; enzyme: Glycerol-3-phosphate dehydrogenase [NAD(+)], cytoplasmic (Gpd1)
2. Pentadecanoyl-CoA + Glycerol 3-phosphate => Coenzyme A + LPA(15:0/0:0); enzyme: Glycerol-3-phosphate acyltransferase 1, mitochondrial (Gpam)
3. Transport: LPA(15:0/0:0) [Mitochondrial Outer Membrane] => LPA(15:0/0:0) [Endoplasmic Reticulum Membrane]
4. Palmityl-CoA + LPA(15:0/0:0) => Coenzyme A + PA(15:0/16:0); enzyme: 1-acyl-sn-glycerol-3-phosphate acyltransferase beta (Agpat2)
5. Water + PA(15:0/16:0) => DG(15:0/16:0/0:0) + Phosphate; enzyme: Phosphatidate phosphatase LPIN1 (Lpin1)
6. DG(15:0/16:0/0:0) + cis-Vaccenoyl-CoA => Coenzyme A + TG(15:0/16:0/18:1(11Z)); enzyme: Diacylglycerol O-acyltransferase 1 (Dgat1)

Linked pathways
Glycolysis via Dihydroxyacetone phosphate

Pathway: De Novo Triacylglycerol Biosynthesis TG(15:0/16:0/18:1(11Z)) (SMP0064774, PW065784)